BiGGr 562_29032: Reactions with no subsystem (part 4 of 4)
Organism: Escherichia coli (genome 562.29032)
581 reactions and 256 genes.

reaction | equation | compartment | EC | gene rule | PMID
Lysophospholipase L1 (2-acylglycerophosphotidate, n-C18:1) (periplasm) | 1-octadec-11-enoyl-sn-glycerol 3-phosphate + H2O -> sn-glycerol 3-phosphate(2-) + hydron + oleate | periplasm | - | KEJEIIOB_00455 | -
Phosphatidate phosphatase (periplasmic, n-C18:1) | H2O + 1,2-dioctadec-11-enoyl-sn-glycerol 3-phosphate -> 1,2-di-[(11Z)-octadecenoyl]glycerol + phosphate | periplasm | - | KEJEIIOB_04135 | -
Phospholipase A1 (phosphatidylglycerol, n-C18:1) (periplasm) | H2O + Phosphatidylglycerol (dioctadec-11-enoyl, n-C18:1) -> 2-Acyl-sn-glycero-3-phosphoglycerol (n-C18:1) + hydron + oleate | periplasm | - | KEJEIIOB_01548 | -
Phospholipase A2 (phosphatidylglycerol, n-C18:1) (periplasm) | H2O + Phosphatidylglycerol (dioctadec-11-enoyl, n-C18:1) -> 1-Acyl-sn-glycero-3-phosphoglycerol (n-C18:1) + hydron + oleate | periplasm | - | KEJEIIOB_01548 | -
Lysophospholipase L1 (2-acylglycerophosphoglycerol, n-C18:1) (periplasm) | 1-Acyl-sn-glycero-3-phosphoglycerol (n-C18:1) + H2O -> sn-glycero-3-phosphoglycerol(1-) + hydron + oleate | periplasm | - | KEJEIIOB_00455 | -
Cardiolipin synthase (periplasmic, n-C12:0) | 2 Phosphatidylglycerol (didodecanoyl, n-C12:0) <-> Cardiolipin (tetradodecanoyl, n-C12:0) + glycerol | periplasm | - | KEJEIIOB_00151 or KEJEIIOB_04166 | -
Cardiolipin hydrolase (periplasm, n-C12:0) | Cardiolipin (tetradodecanoyl, n-C12:0) + H2O -> hydron + 1,2-didodecanoyl-sn-glycerol 3-phosphate + Phosphatidylglycerol (didodecanoyl, n-C12:0) | periplasm | - | - | -
Phosphatidate phosphatase (periplasmic, n-C12:0) | H2O + 1,2-didodecanoyl-sn-glycerol 3-phosphate -> 1,2-dilauroyl-sn-glycerol + phosphate | periplasm | - | KEJEIIOB_04135 | -
Phospholipase A2 (phosphatidate, n-C12:0) (periplasm) | H2O + 1,2-didodecanoyl-sn-glycerol 3-phosphate -> 1-lauroyl-sn-glycerol 3-phosphate(2-) + dodecanoate + hydron | periplasm | - | KEJEIIOB_01548 | -
Phospholipase A1 (phosphatidate, n-C12:0) (periplasm) | H2O + 1,2-didodecanoyl-sn-glycerol 3-phosphate -> 2-dodecanoyl-sn-glycerol 3-phosphate + dodecanoate | periplasm | - | KEJEIIOB_01548 | -
Phospholipase A1 (phosphatidylglycerol, n-C12:0) (periplasm) | H2O + Phosphatidylglycerol (didodecanoyl, n-C12:0) -> 2-Acyl-sn-glycero-3-phosphoglycerol (n-C12:0) + dodecanoate + hydron | periplasm | - | KEJEIIOB_01548 | -
Phospholipase A2 (phosphatidylglycerol, n-C12:0) (periplasm) | H2O + Phosphatidylglycerol (didodecanoyl, n-C12:0) -> 1-Acyl-sn-glycero-3-phosphoglycerol (n-C12:0) + dodecanoate + hydron | periplasm | - | KEJEIIOB_01548 | -
Lysophospholipase L1 (2-acylglycerophosphoglycerol, n-C12:0) (periplasm) | 1-Acyl-sn-glycero-3-phosphoglycerol (n-C12:0) + H2O -> dodecanoate + sn-glycero-3-phosphoglycerol(1-) + hydron | periplasm | - | KEJEIIOB_00455 | -
Cardiolipin synthase (periplasmic, n-C16:0) | 2 Phosphatidylglycerol (dihexadecanoyl, n-C16:0) <-> Cardiolipin (tetrahexadecanoyl, n-C16:0) + glycerol | periplasm | - | KEJEIIOB_00151 or KEJEIIOB_04166 | -
Cardiolipin hydrolase (periplasm, n-C16:0) | Cardiolipin (tetrahexadecanoyl, n-C16:0) + H2O -> hydron + 1,2-dihexadecanoyl-sn-glycerol-3-phosphate(2-) + Phosphatidylglycerol (dihexadecanoyl, n-C16:0) | periplasm | - | - | -
Apolipoprotein N-acyltransferase (phosphatidylglycerol, periplasm) | Applipoprotein + Phosphatidylglycerol (dihexadecanoyl, n-C16:0) -> 2-Acyl-sn-glycero-3-phosphoglycerol (n-C16:0) + Lipoprotein | periplasm | - | KEJEIIOB_03758 and KEJEIIOB_00280 | -
Phospholipase A2 (phosphatidylglycerol, n-C16:0) (periplasm) | H2O + Phosphatidylglycerol (dihexadecanoyl, n-C16:0) -> 1-hexadecanoyl-sn-glycero-3-phospho-(1'-sn-glycerol)(1-) + hydron + hexadecanoate | periplasm | - | KEJEIIOB_01548 | -
Phospholipase A1 (phosphatidylglycerol, n-C16:0) (periplasm) | H2O + Phosphatidylglycerol (dihexadecanoyl, n-C16:0) -> 2-Acyl-sn-glycero-3-phosphoglycerol (n-C16:0) + hydron + hexadecanoate | periplasm | - | KEJEIIOB_01548 | -
Phospholipase A1 (phosphatidate, n-C16:0) (periplasm) | H2O + 1,2-dihexadecanoyl-sn-glycerol-3-phosphate(2-) -> 2-hexadecanoyl-sn-glycerol 3-phosphate + hexadecanoate | periplasm | - | KEJEIIOB_01548 | -
Cardiolipin synthase (periplasmic, n-C16:1) | 2 Phosphatidylglycerol (dihexadec-9-enoyl, n-C16:1) <-> Cardiolipin (tetrahexadec-9-enoyl, n-C16:1) + glycerol | periplasm | - | KEJEIIOB_04166 or KEJEIIOB_00151 | -
Cardiolipin hydrolase (periplasm, n-C16:1) | Cardiolipin (tetrahexadec-9-enoyl, n-C16:1) + H2O -> hydron + 1,2-dihexadec-9-enoyl-sn-glycerol 3-phosphate + Phosphatidylglycerol (dihexadec-9-enoyl, n-C16:1) | periplasm | - | - | -
Phosphatidate phosphatase (periplasmic, n-C16:1) | H2O + 1,2-dihexadec-9-enoyl-sn-glycerol 3-phosphate -> 1,2-di-palmitoleoyl-2-sn-glycerol + phosphate | periplasm | - | KEJEIIOB_04135 | -
Phospholipase A2 (phosphatidate, n-C16:1) (periplasm) | H2O + 1,2-dihexadec-9-enoyl-sn-glycerol 3-phosphate -> 1-hexadec-9-enoyl-sn-glycerol 3-phosphate + hydron + palmitoleate | periplasm | - | KEJEIIOB_01548 | -
Lysophospholipase L1 (2-acylglycerophosphotidate, n-C16:1) (periplasm) | 1-hexadec-9-enoyl-sn-glycerol 3-phosphate + H2O -> sn-glycerol 3-phosphate(2-) + hydron + palmitoleate | periplasm | - | KEJEIIOB_00455 | -
Phospholipase A1 (phosphatidate, n-C16:1) (periplasm) | H2O + 1,2-dihexadec-9-enoyl-sn-glycerol 3-phosphate -> 2-hexadec-9-enoyl-sn-glycerol 3-phosphate + palmitoleate | periplasm | - | KEJEIIOB_01548 | -
Phospholipase A1 (phosphatidylglycerol, n-C16:1) (periplasm) | H2O + Phosphatidylglycerol (dihexadec-9-enoyl, n-C16:1) -> 2-Acyl-sn-glycero-3-phosphoglycerol (n-C16:1) + hydron + palmitoleate | periplasm | - | KEJEIIOB_01548 | -
Phospholipase A2 (phosphatidylglycerol, n-C16:1) (periplasm) | H2O + Phosphatidylglycerol (dihexadec-9-enoyl, n-C16:1) -> 1-Acyl-sn-glycero-3-phosphoglycerol (n-C16:1) + hydron + palmitoleate | periplasm | - | KEJEIIOB_01548 | -
Lysophospholipase L1 (2-acylglycerophosphoglycerol, n-C16:1) (periplasm) | 1-Acyl-sn-glycero-3-phosphoglycerol (n-C16:1) + H2O -> sn-glycero-3-phosphoglycerol(1-) + hydron + palmitoleate | periplasm | - | KEJEIIOB_00455 | -
Cardiolipin synthase (periplasmic, n-C14:1) | 2 Phosphatidylglycerol (ditetradec-7-enoyl, n-C14:1) <-> Cardiolipin (tetratetradec-7-enoyl, n-C14:1) + glycerol | periplasm | - | KEJEIIOB_04166 or KEJEIIOB_00151 | -
Cardiolipin hydrolase (periplasm, n-C14:1) | Cardiolipin (tetratetradec-7-enoyl, n-C14:1) + H2O -> hydron + 1,2-ditetradec-7-enoyl-sn-glycerol 3-phosphate + Phosphatidylglycerol (ditetradec-7-enoyl, n-C14:1) | periplasm | - | - | -
Phosphatidate phosphatase (periplasmic, n-C14:1) | H2O + 1,2-ditetradec-7-enoyl-sn-glycerol 3-phosphate -> 1,2-di-(7Z-tetradecenoyl)-sn-glycerol + phosphate | periplasm | - | KEJEIIOB_04135 | -
Phospholipase A2 (phosphatidate, n-C14:1) (periplasm) | H2O + 1,2-ditetradec-7-enoyl-sn-glycerol 3-phosphate -> 1-tetradec-7-enoyl-sn-glycerol 3-phosphate + hydron + myristoleate | periplasm | - | KEJEIIOB_01548 | -
Lysophospholipase L1 (2-acylglycerophosphotidate, n-C14:1) (periplasm) | 1-tetradec-7-enoyl-sn-glycerol 3-phosphate + H2O -> sn-glycerol 3-phosphate(2-) + hydron + myristoleate | periplasm | - | KEJEIIOB_00455 | -
Phospholipase A1 (phosphatidate, n-C14:1) (periplasm) | H2O + 1,2-ditetradec-7-enoyl-sn-glycerol 3-phosphate -> 2-tetradec-7-enoyl-sn-glycerol 3-phosphate + myristoleate | periplasm | - | KEJEIIOB_01548 | -
Phospholipase A1 (phosphatidylglycerol, n-C14:1) (periplasm) | H2O + Phosphatidylglycerol (ditetradec-7-enoyl, n-C14:1) -> 2-Acyl-sn-glycero-3-phosphoglycerol (n-C14:1) + hydron + myristoleate | periplasm | - | KEJEIIOB_01548 | -
Phospholipase A2 (phosphatidylglycerol, n-C14:1) (periplasm) | H2O + Phosphatidylglycerol (ditetradec-7-enoyl, n-C14:1) -> 1-Acyl-sn-glycero-3-phosphoglycerol (n-C14:1) + hydron + myristoleate | periplasm | - | KEJEIIOB_01548 | -
Lysophospholipase L1 (2-acylglycerophosphoglycerol, n-C14:1) (periplasm) | 1-Acyl-sn-glycero-3-phosphoglycerol (n-C14:1) + H2O -> sn-glycero-3-phosphoglycerol(1-) + hydron + myristoleate | periplasm | - | KEJEIIOB_00455 | -
Phosphatidylglycerol phosphate phosphatase (periplasm, n-C14:1) | H2O + Phosphatidylglycerophosphate (ditetradec-7-enoyl, n-C14:1) -> Phosphatidylglycerol (ditetradec-7-enoyl, n-C14:1) + phosphate | periplasm | - | KEJEIIOB_00536 or KEJEIIOB_04135 | -
Phosphatidylglycerol phosphate phosphatase (periplasm, n-C16:0) | H2O + Phosphatidylglycerophosphate (dihexadecanoyl, n-C16:0) -> Phosphatidylglycerol (dihexadecanoyl, n-C16:0) + phosphate | periplasm | - | KEJEIIOB_00536 or KEJEIIOB_04135 | -
Phosphatidylglycerol phosphate phosphatase (periplasm, n-C18:0) | H2O + Phosphatidylglycerophosphate (dioctadecanoyl, n-C18:0) -> Phosphatidylglycerol (dioctadecanoyl, n-C18:0) + phosphate | periplasm | - | KEJEIIOB_00536 or KEJEIIOB_04135 | -
Lysophospholipase L2 (2-acylglycerophosphotidate, n-C14:1) | 2-tetradec-7-enoyl-sn-glycerol 3-phosphate + H2O -> sn-glycerol 3-phosphate(2-) + 2 hydron + myristoleate | cytosol | - | KEJEIIOB_01544 | -
Phosphatidylglycerol synthase (n-C16:0) | CDP-dipalmitoyl-sn-glycerol(2-) + sn-glycerol 3-phosphate(2-) -> cytidine 5'-monophosphate(2-) + hydron + Phosphatidylglycerophosphate (dihexadecanoyl, n-C16:0) | cytosol | - | KEJEIIOB_03502 | -
Phosphatidylglycerol phosphate phosphatase (n-C16:0) | H2O + Phosphatidylglycerophosphate (dihexadecanoyl, n-C16:0) -> Phosphatidylglycerol (dihexadecanoyl, n-C16:0) + phosphate | cytosol | - | KEJEIIOB_00536 or KEJEIIOB_04135 | -
Murein crosslinking transpeptidase 1A:(A2pm->D-ala) (periplasm) | Two linked disacharide pentapeptide murein units (uncrosslinked, middle of chain) -> D-alanine + Two disacharide linked murein units, pentapeptide crosslinked tetrapeptide (A2pm->D-ala) (middle of chain) | periplasm | - | (KEJEIIOB_00302 and KEJEIIOB_00901 and KEJEIIOB_02003) or (KEJEIIOB_00302 and KEJEIIOB_00901 and KEJEIIOB_00838) | -
Murein D,D-carboxypeptidase (murein5px4p) (periplasm) | H2O + Two disacharide linked murein units, pentapeptide crosslinked tetrapeptide (A2pm->D-ala) (middle of chain) -> D-alanine + Two disacharide linked murein units, tetrapeptide corsslinked tetrapeptide (A2pm->D-ala) (middle of chain) | periplasm | - | KEJEIIOB_00305 or KEJEIIOB_02199 or KEJEIIOB_00099 or KEJEIIOB_03371 or KEJEIIOB_00578 | -
Murein D,D-endopeptidase (murein4px4p) (periplasm) | H2O + Two disacharide linked murein units, tetrapeptide corsslinked tetrapeptide (A2pm->D-ala) (middle of chain) -> Two linked disacharide tetrapeptide murein units (uncrosslinked, middle of chain) | periplasm | - | KEJEIIOB_02199 or KEJEIIOB_03061 or KEJEIIOB_03253 or KEJEIIOB_03781 or KEJEIIOB_03578 or KEJEIIOB_03212 or KEJEIIOB_00578 | -
Murein lytic transglycosylase (murein4p4p) (periplasm) | Two linked disacharide tetrapeptide murein units (uncrosslinked, middle of chain) -> 2 N-Acetyl-D-glucosamine(anhydrous)N-Acetylmuramyl-tetrapeptide | periplasm | - | KEJEIIOB_02431 or KEJEIIOB_00991 or KEJEIIOB_02564 or KEJEIIOB_02682 or KEJEIIOB_04226 or KEJEIIOB_02801 or KEJEIIOB_00776 or KEJEIIOB_04298 | -
N-Acetyl-D-glucosamine(anhydrous)N-Acetylmuramyl-tetrapeptide amidase (periplasm) | N-Acetyl-D-glucosamine(anhydrous)N-Acetylmuramyl-tetrapeptide + H2O -> L-alanine-D-glutamate-meso-2,6-diaminoheptanedioate-D-alanine + N-Acetyl-D-glucosamine(anhydrous)N-Acetylmuramic acid | periplasm | - | KEJEIIOB_02560 or KEJEIIOB_01190 or KEJEIIOB_02947 or KEJEIIOB_00071 | -
Tetrapeptide L,D-carboxypeptidase (periplasm) | L-alanine-D-glutamate-meso-2,6-diaminoheptanedioate-D-alanine + H2O -> L-alanine-D-glutamate-meso-2,6-diaminoheptanedioate + D-alanine | periplasm | - | KEJEIIOB_03212 | -
N-Acetyl-D-glucosamine(anhydrous)N-Acetylmuramyl-tetrapeptide L,D-carboxypeptidase (periplasmic) | N-Acetyl-D-glucosamine(anhydrous)N-Acetylmuramyl-tetrapeptide + H2O -> D-alanine + N-Acetyl-D-glucosamine(anhydrous)N-Acetylmuramyl-tripeptide | periplasm | - | KEJEIIOB_03212 | -
N-Acetyl-D-glucosamine(anhydrous)N-Acetylmuramyl-tripeptide amidase (periplasm) | N-Acetyl-D-glucosamine(anhydrous)N-Acetylmuramyl-tripeptide + H2O -> L-alanine-D-glutamate-meso-2,6-diaminoheptanedioate + N-Acetyl-D-glucosamine(anhydrous)N-Acetylmuramic acid | periplasm | - | KEJEIIOB_01190 or KEJEIIOB_02947 or KEJEIIOB_02560 or KEJEIIOB_00071 | -
Murein L,D-carboxypeptidase (murein4p4p) (periplasm) | H2O + Two linked disacharide tetrapeptide murein units (uncrosslinked, middle of chain) -> D-alanine + Two linked disacharide tetrapeptide and tripeptide murein units (uncrosslinked, middle of chain) | periplasm | - | KEJEIIOB_04466 or KEJEIIOB_03400 or KEJEIIOB_04282 or KEJEIIOB_03757 or KEJEIIOB_00121 | -
Murein L,D-carboxypeptidase (murein4p3p) (periplasm) | H2O + Two linked disacharide tetrapeptide and tripeptide murein units (uncrosslinked, middle of chain) -> D-alanine + Two linked disacharide tripeptide murein units (uncrosslinked, middle of chain) | periplasm | - | KEJEIIOB_04282 or KEJEIIOB_00121 or KEJEIIOB_03400 or KEJEIIOB_03757 or KEJEIIOB_04466 | -
Murein lytic transglycosylase (murein3p3p) (periplasm) | Two linked disacharide tripeptide murein units (uncrosslinked, middle of chain) -> 2 N-Acetyl-D-glucosamine(anhydrous)N-Acetylmuramyl-tripeptide | periplasm | - | KEJEIIOB_00991 or KEJEIIOB_02564 or KEJEIIOB_02682 or KEJEIIOB_04226 or KEJEIIOB_02431 or KEJEIIOB_02801 or KEJEIIOB_00776 or KEJEIIOB_04298 | -
Murein lytic transglycosylase (murein4p3p) (periplasm) | Two linked disacharide tetrapeptide and tripeptide murein units (uncrosslinked, middle of chain) -> N-Acetyl-D-glucosamine(anhydrous)N-Acetylmuramyl-tripeptide + N-Acetyl-D-glucosamine(anhydrous)N-Acetylmuramyl-tetrapeptide | periplasm | - | KEJEIIOB_02431 or KEJEIIOB_00991 or KEJEIIOB_02564 or KEJEIIOB_02682 or KEJEIIOB_04226 or KEJEIIOB_02801 or KEJEIIOB_00776 or KEJEIIOB_04298 | -
Murein L,D-carboxypeptidase (murein5px4p) (periplasm) | H2O + Two disacharide linked murein units, pentapeptide crosslinked tetrapeptide (A2pm->D-ala) (middle of chain) -> D-alanyl-D-alanine zwitterion + Two disacharide linked murein units, tripeptide crosslinked tetrapeptide (A2pm->D-ala) (middle of chain) | periplasm | - | KEJEIIOB_04466 or KEJEIIOB_03400 or KEJEIIOB_04282 or KEJEIIOB_03757 or KEJEIIOB_00121 | -
Murein D,D-endopeptidase (murein3px4p) (periplasm) | H2O + Two disacharide linked murein units, tripeptide crosslinked tetrapeptide (A2pm->D-ala) (middle of chain) -> Two linked disacharide tetrapeptide and tripeptide murein units (uncrosslinked, middle of chain) | periplasm | - | KEJEIIOB_02199 or KEJEIIOB_03061 or KEJEIIOB_03253 or KEJEIIOB_03781 or KEJEIIOB_03578 or KEJEIIOB_03212 or KEJEIIOB_00578 | -
Murein D,D-endopeptidase (murein5px4p) (periplasm) | H2O + Two disacharide linked murein units, pentapeptide crosslinked tetrapeptide (A2pm->D-ala) (middle of chain) -> Two linked disacharide pentapeptide and tetrapeptide murein units (uncrosslinked, middle of chain) | periplasm | - | KEJEIIOB_02199 or KEJEIIOB_03061 or KEJEIIOB_03253 or KEJEIIOB_03212 or KEJEIIOB_00578 or KEJEIIOB_03781 or KEJEIIOB_03578 | -
Murein D,D-carboxypeptidase (murein5p4p) (periplasm) | H2O + Two linked disacharide pentapeptide and tetrapeptide murein units (uncrosslinked, middle of chain) -> D-alanine + Two linked disacharide tetrapeptide murein units (uncrosslinked, middle of chain) | periplasm | - | KEJEIIOB_00305 or KEJEIIOB_02199 or KEJEIIOB_00099 or KEJEIIOB_03371 or KEJEIIOB_00578 | -
Murein crosslinking transpeptidase 1A:(A2pm->D-ala) (periplasm) | Three linked disacharide pentapeptide murein units (uncrosslinked, middle of chain) -> 2 D-alanine + Three disacharide linked murein units (pentapeptide crosslinked tetrapeptide (A2pm->D-ala) tetrapeptide corsslinked tetrapeptide (A2pm->D-ala)) (middle of chain) | periplasm | - | (KEJEIIOB_00302 and KEJEIIOB_00901 and KEJEIIOB_02003) or (KEJEIIOB_00302 and KEJEIIOB_00901 and KEJEIIOB_00838) | -
Murein D,D-carboxypeptidase (murein5px4px4p) (periplasm) | H2O + Three disacharide linked murein units (pentapeptide crosslinked tetrapeptide (A2pm->D-ala) tetrapeptide corsslinked tetrapeptide (A2pm->D-ala)) (middle of chain) -> D-alanine + Three disacharide linked murein units (tetrapeptide crosslinked tetrapeptide (A2pm->D-ala) & tetrapeptide corsslinked tetrapeptide (A2pm->D-ala)) (middle of chain) | periplasm | - | KEJEIIOB_00305 or KEJEIIOB_02199 or KEJEIIOB_00099 or KEJEIIOB_03371 or KEJEIIOB_00578 | -
Murein D,D-endopeptidase (murein4px4px4p) (periplasm) | H2O + Three disacharide linked murein units (tetrapeptide crosslinked tetrapeptide (A2pm->D-ala) & tetrapeptide corsslinked tetrapeptide (A2pm->D-ala)) (middle of chain) -> Three disacharide linked murein units (tetrapeptide crosslinked tetrapeptide (A2pm->D-ala), one uncrosslinked tetrapaptide) (middle of chain) | periplasm | - | KEJEIIOB_02199 or KEJEIIOB_03061 or KEJEIIOB_03253 or KEJEIIOB_00578 or KEJEIIOB_03212 or KEJEIIOB_03781 or KEJEIIOB_03578 | -
Murein lytic transglycosylase (murein4px4p4p) (periplasm) | Three disacharide linked murein units (tetrapeptide crosslinked tetrapeptide (A2pm->D-ala), one uncrosslinked tetrapaptide) (middle of chain) -> N-Acetyl-D-glucosamine(anhydrous)N-Acetylmuramyl-tetrapeptide + Two disacharide linked murein units, tetrapeptide corsslinked tetrapeptide (A2pm->D-ala) (middle of chain) | periplasm | - | KEJEIIOB_00991 or KEJEIIOB_02564 or KEJEIIOB_02682 or KEJEIIOB_04226 or KEJEIIOB_02431 or KEJEIIOB_02801 or KEJEIIOB_00776 or KEJEIIOB_04298 | -
Murein crosslinking transpeptidase 1B:(A2pm->A2pm) (periplasm) | Two linked disacharide pentapeptide murein units (uncrosslinked, middle of chain) -> D-alanyl-D-alanine zwitterion + Two disacharide linked murein units, pentapeptide corsslinked tripeptide (A2pm->A2pm) (middle of chain) | periplasm | - | KEJEIIOB_03757 or KEJEIIOB_04466 | -
Murein L,D-carboxypeptidase (murein5px3p) (periplasm) | H2O + Two disacharide linked murein units, pentapeptide corsslinked tripeptide (A2pm->A2pm) (middle of chain) -> D-alanyl-D-alanine zwitterion + Two disacharide linked murein units, tripeptide crosslinked tripeptide (A2pm->A2pm) (middle of chain) | periplasm | - | KEJEIIOB_04466 or KEJEIIOB_03400 or KEJEIIOB_04282 or KEJEIIOB_03757 or KEJEIIOB_00121 | -
Murein L,D-endopeptidase (murein3px3p) (periplasm) | H2O + Two disacharide linked murein units, tripeptide crosslinked tripeptide (A2pm->A2pm) (middle of chain) -> Two linked disacharide tripeptide murein units (uncrosslinked, middle of chain) | periplasm | - | KEJEIIOB_03061 | -
Murein L,D-endopeptidase (murein5px3p) (periplasm) | H2O + Two disacharide linked murein units, pentapeptide corsslinked tripeptide (A2pm->A2pm) (middle of chain) -> Two linked disacharide pentapeptide and tripeptide murein units (uncrosslinked, middle of chain) | periplasm | - | KEJEIIOB_03061 | -
Murein D,D-carboxypeptidase (murein5p3p) (periplasm) | H2O + Two linked disacharide pentapeptide and tripeptide murein units (uncrosslinked, middle of chain) -> D-alanine + Two linked disacharide tetrapeptide and tripeptide murein units (uncrosslinked, middle of chain) | periplasm | - | KEJEIIOB_00305 or KEJEIIOB_02199 or KEJEIIOB_00099 or KEJEIIOB_03371 or KEJEIIOB_00578 | -
DsbC:glutathione thiotransferase | Protein disulfide isomerase II (oxidized) + 2 glutathionate(1-) -> Protein disulfide isomerase II (reduced) + glutathione disulfide(2-) | periplasm | - | KEJEIIOB_02497 | -
DsbG:glutathione thiotransferase | Periplasmic disulfide isomerase/thiol-disulphide oxidase (oxidized) + 2 glutathionate(1-) -> Periplasmic disulfide isomerase/thiol-disulphide oxidase (reduced) + glutathione disulfide(2-) | periplasm | - | KEJEIIOB_00332 | -
Phospholipase A2 (phosphatidylethanolamine, n-C14:1) (periplasm) | H2O + Phosphatidylethanolamine (ditetradec-7-enoyl, n-C14:1) -> 1-Acyl-sn-glycero-3-phosphoethanolamine (n-C14:1) + hydron + myristoleate | periplasm | - | KEJEIIOB_01548 | -
Lysophospholipase L1 (2-acylglycerophosphoethanolamine, n-C14:1) (periplasm) | 1-Acyl-sn-glycero-3-phosphoethanolamine (n-C14:1) + H2O -> glycerophosphatidylethanolamine + hydron + myristoleate | periplasm | - | KEJEIIOB_00455 | -
Phospholipase A2 (phosphatidylethanolamine, n-C18:1) (periplasm) | H2O + Phosphatidylethanolamine (dioctadec-11-enoyl, n-C18:1) -> 1-Acyl-sn-glycero-3-phosphoethanolamine (n-C18:1) + hydron + oleate | periplasm | - | KEJEIIOB_01548 | -
Lysophospholipase L1 (2-acylglycerophosphoethanolamine, n-C18:1) (periplasm) | 1-Acyl-sn-glycero-3-phosphoethanolamine (n-C18:1) + H2O -> glycerophosphatidylethanolamine + hydron + oleate | periplasm | - | KEJEIIOB_00455 | -
Phospholipase A2 (phosphatidylethanolamine, n-C14:0) (periplasm) | H2O + Phosphatidylethanolamine (ditetradecanoyl, n-C14:0) -> 1-myristoyl-sn-glycero-3-phosphoethanolamine zwitterion + hydron + tetradecanoate | periplasm | - | KEJEIIOB_01548 | -
Murein D,D-carboxypeptidase (murein5p5p) (periplasm) | H2O + Two linked disacharide pentapeptide murein units (uncrosslinked, middle of chain) -> D-alanine + Two linked disacharide pentapeptide and tetrapeptide murein units (uncrosslinked, middle of chain) | periplasm | - | KEJEIIOB_00305 or KEJEIIOB_02199 or KEJEIIOB_00099 or KEJEIIOB_03371 or KEJEIIOB_00578 | -
N-Acetyl-D-glucosamine(anhydrous)N-Acetylmuramyl-tetrapeptide beta -1,4-N-acetylglucosaminidase | N-Acetyl-D-glucosamine(anhydrous)N-Acetylmuramyl-tetrapeptide + H2O -> N-acetyl-D-glucosamine + 1,6-anhydrous-N-Acetylmuramyl-tetrapeptide | cytosol | - | KEJEIIOB_04288 | -
Anhydrous-N-Acetylmuramyl-tetrapeptide L,D-carboxypeptidase | 1,6-anhydrous-N-Acetylmuramyl-tetrapeptide + H2O -> D-alanine + 1,6-anhydrous-N-Acetylmuramyl-tripeptide | cytosol | - | KEJEIIOB_04227 | -
Anhydrous-N-Acetylmuramyl-tetrapeptide amidase | 1,6-anhydrous-N-Acetylmuramyl-tetrapeptide + H2O -> L-alanine-D-glutamate-meso-2,6-diaminoheptanedioate-D-alanine + 1,6-anhydro-N-acetyl-beta-muramate | cytosol | - | KEJEIIOB_00877 | -
Murein L,D-carboxypeptidase (murein5p5p) (periplasm) | H2O + Two linked disacharide pentapeptide murein units (uncrosslinked, middle of chain) -> D-alanyl-D-alanine zwitterion + Two linked disacharide pentapeptide and tripeptide murein units (uncrosslinked, middle of chain) | periplasm | - | KEJEIIOB_04282 or KEJEIIOB_03757 or KEJEIIOB_00121 or KEJEIIOB_04466 or KEJEIIOB_03400 | -
Phosphatidylglycerol phosphate phosphatase (periplasm, n-C14:0) | H2O + Phosphatidylglycerophosphate (didodecanoyl, n-C12:0) -> Phosphatidylglycerol (didodecanoyl, n-C12:0) + phosphate | periplasm | - | KEJEIIOB_00536 or KEJEIIOB_04135 | -
Phosphatidylglycerol phosphate phosphatase (periplasm, n-C18:1) | H2O + Phosphatidylglycerophosphate (dioctadec-11-enoyl, n-C18:1) -> Phosphatidylglycerol (dioctadec-11-enoyl, n-C18:1) + phosphate | periplasm | - | KEJEIIOB_00536 or KEJEIIOB_04135 | -
Lysophospholipase L2 (2-acylglycerophosphoglycerol, n-C14:0) | 2-Acyl-sn-glycero-3-phosphoglycerol (n-C14:0) + H2O -> sn-glycero-3-phosphoglycerol(1-) + hydron + tetradecanoate | cytosol | - | KEJEIIOB_01544 | -
Lysophospholipase L2 (2-acylglycerophosphoglycerol, n-C16:0) | 2-Acyl-sn-glycero-3-phosphoglycerol (n-C16:0) + H2O -> sn-glycero-3-phosphoglycerol(1-) + hydron + hexadecanoate | cytosol | - | KEJEIIOB_01544 | -
Lysophospholipase L2 (2-acylglycerophosphoglycerol, n-C12:0) | 2-Acyl-sn-glycero-3-phosphoglycerol (n-C12:0) + H2O -> dodecanoate + sn-glycero-3-phosphoglycerol(1-) + hydron | cytosol | - | KEJEIIOB_01544 | -
Phosphoethanolamine transferase (c-C16:1) | (Kdo)2-lipid A(6-) (E. coli) + Phosphatidylethanolamine (dihexadec-9enoyl, n-C16:1) -> 1,2-di-palmitoleoyl-2-sn-glycerol + Phosphoethanolamine KDO(2)-lipid (A) | periplasm | - | KEJEIIOB_01846 | -
Phosphatidylserine syntase (n-C16:0) | CDP-dipalmitoyl-sn-glycerol(2-) + L-serine -> cytidine 5'-monophosphate(2-) + hydron + Phosphatidylserine (dihexadecanoyl, n-C16:0) | cytosol | - | KEJEIIOB_02774 | -
Phosphatidylglycerol phosphate phosphatase (periplasm, n-C16:1) | H2O + Phosphatidylglycerophosphate (dihexadec-9-enoyl, n-C16:1) -> Phosphatidylglycerol (dihexadec-9-enoyl, n-C16:1) + phosphate | periplasm | - | KEJEIIOB_00536 or KEJEIIOB_04135 | -
Phospholipase A1 (phosphatidylethanolamine, n-C14:1) (periplasm) | H2O + Phosphatidylethanolamine (ditetradec-7-enoyl, n-C14:1) -> 2-Acyl-sn-glycero-3-phosphoethanolamine (n-C14:1) + hydron + myristoleate | periplasm | - | KEJEIIOB_01548 | -
Lysophospholipase L2 (2-acylglycerophosphoethanolamine, n-C12:0) | 2-Acyl-sn-glycero-3-phosphoethanolamine (n-C12:0) + H2O -> dodecanoate + glycerophosphatidylethanolamine + hydron | cytosol | - | KEJEIIOB_01544 | -
Phospholipase A2 (phosphatidylethanolamine, n-C12:0) (periplasm) | H2O + Phosphatidylethanolamine (didodecanoyl, n-C12:0) -> PE(12:0/0:0) + dodecanoate + hydron | periplasm | - | KEJEIIOB_01548 | -
Lysophospholipase L2 (2-acylglycerophosphotidate, n-C12:0) | 2-dodecanoyl-sn-glycerol 3-phosphate + H2O -> dodecanoate + sn-glycerol 3-phosphate(2-) + 2 hydron | cytosol | - | KEJEIIOB_01544 | -
Phospholipase A2 (phosphatidylethanolamine, n-C16:1) (periplasm) | H2O + Phosphatidylethanolamine (dihexadec-9enoyl, n-C16:1) -> 1-Acyl-sn-glycero-3-phosphoethanolamine (n-C16:1) + hydron + palmitoleate | periplasm | - | KEJEIIOB_01548 | -
Lysophospholipase L1 (2-acylglycerophosphoethanolamine, n-C16:1) (periplasm) | 1-Acyl-sn-glycero-3-phosphoethanolamine (n-C16:1) + H2O -> glycerophosphatidylethanolamine + hydron + palmitoleate | periplasm | - | KEJEIIOB_00455 | -
Lysophospholipase L2 (2-acylglycerophosphotidate, n-C14:0) | 2-tetradecanoyl-sn-glycerol 3-phosphate + H2O -> sn-glycerol 3-phosphate(2-) + 2 hydron + tetradecanoate | cytosol | - | KEJEIIOB_01544 | -
Lysophospholipase L2 (2-acylglycerophosphotidate, n-C16:0) | 2-hexadecanoyl-sn-glycerol 3-phosphate + H2O -> sn-glycerol 3-phosphate(2-) + 2 hydron + hexadecanoate | cytosol | - | KEJEIIOB_01544 | -
Lysophospholipase L2 (2-acylglycerophosphotidate, n-C16:1) | 2-hexadec-9-enoyl-sn-glycerol 3-phosphate + H2O -> sn-glycerol 3-phosphate(2-) + 2 hydron + palmitoleate | cytosol | - | KEJEIIOB_01544 | -
Lysophospholipase L2 (2-acylglycerophosphotidate, n-C18:0) | 2-octadecanoyl-sn-glycerol 3-phosphate + H2O -> sn-glycerol 3-phosphate(2-) + 2 hydron + octadecanoate | cytosol | - | KEJEIIOB_01544 | -
Lysophospholipase L2 (2-acylglycerophosphotidate, n-C18:1) | 2-octadec-11-enoyl-sn-glycerol 3-phosphate + H2O -> sn-glycerol 3-phosphate(2-) + 2 hydron + oleate | cytosol | - | KEJEIIOB_01544 | -
Cyclic pyranopterin monophosphate synthase | GTP(4-) + H2O -> Cyclic pyranopterin monophosphate + diphosphate(3-) | cytosol | - | KEJEIIOB_00157 and KEJEIIOB_00159 | -
Lipoate-ATP adenylate transferase | ATP(4-) + (R)-lipoic acid -> Lipoyl-AMP + diphosphate(3-) | cytosol | - | KEJEIIOB_00997 | -
Lipoyl-adenylate protein ligase | Lipoyl-AMP -> adenosine 5'-monophosphate(2-) + Lipoate (protein bound) | cytosol | - | KEJEIIOB_00997 | -
1-O-Methyl-Beta-D-glucuronidase | H2O + 1-O-methyl-Beta-D-glucuronate -> D-glucopyranuronate + methanol | cytosol | - | KEJEIIOB_03820 | -
Enterochelin Esterase (Fe containing) | Fe-enterobactin + H2O -> 2-3-dihydroxybenzoylserine trimer-Fe-III | cytosol | - | KEJEIIOB_00353 | -
Fe(III)-(2,3-dihydroxybenzoylserine)3 reductase via NADPH | 2 2-3-dihydroxybenzoylserine trimer-Fe-III + NADPH(4-) -> 2 2-3-dihydroxybenzoylserine trimer + 2 iron(2+) + 3 hydron + NADP(3-) | cytosol | - | KEJEIIOB_02313 | -
tellurite methyltransferase | (S)-S-adenosyl-L-methionine + tellurite -> S-adenosyl-L-homocysteine zwitterion + methanetelluronate(1-) | cytosol | - | KEJEIIOB_03976 | -
Phospho-AI-2 isomerase | (2S)-2-hydroxy-3,4-diketopentyl phosphate(2-) -> 3-hydroxy-5-phosphonooxypentane-2,4-dione | cytosol | - | KEJEIIOB_03887 | -
?-D-xyloside xylohydrolase | H2O + Isoprimeverose -> D-glucopyranose + D-xylopyranose | cytosol | - | KEJEIIOB_01729 | -
Phosphoethanolamine transferase (c-C16:1) | (Kdo)2-lipid A(6-) (E. coli) + Phosphatidylethanolamine (dioctadec-11-enoyl, n-C18:1) -> 1,2-di-[(11Z)-octadecenoyl]glycerol + Phosphoethanolamine KDO(2)-lipid (A) | periplasm | - | KEJEIIOB_01846 | -
Acid phosphatase (FMN) | FMN + H2O -> phosphate + riboflavin | periplasm | - | KEJEIIOB_00570 | -
2-hydroxycyclohepta-1,4,6-triene-1-carboxyl-CoA thioesterase | 2-hydroxycyclohepta-1,4,6-triene-1-carboxyl-CoA + H2O -> 2-hydroxycyclohepta-1,4,6-triene-1-carboxylate + coenzyme A(4-) | cytosol | - | KEJEIIOB_04002 | -
cyclic bis(3'->5')diguanylate 3'-guanylylhydrolase | Ecoli_panGEMs__C16463 + H2O -> pGpG(3-) | cytosol | - | KEJEIIOB_03620 and KEJEIIOB_00107 and KEJEIIOB_03211 and KEJEIIOB_02983 and KEJEIIOB_01868 and KEJEIIOB_01302 and KEJEIIOB_00494 and KEJEIIOB_04252 | -
S-adenosyl-L-methionine:tRNA 5-(aminomethyl)-2-thiouridylate N-methyltransferase | Ecoli_panGEMs__C11478 + (S)-S-adenosyl-L-methionine -> Ecoli_panGEMs__C04728 + S-adenosyl-L-homocysteine zwitterion | cytosol | - | KEJEIIOB_03065 | -
6-carboxy-5,6,7,8-tetrahydropterin ammonia-lyase | Ecoli_panGEMs__cph4 -> 7-carboxylato-7-deazaguanine + Ecoli_panGEMs__nh4 | cytosol | - | KEJEIIOB_02605 | -
acyl-CoA:L-glutamine N-acyltransferase | Ecoli_panGEMs__acoa + L-glutamine -> Ecoli_panGEMs__C02716 + coenzyme A(4-) | cytosol | - | KEJEIIOB_02532 | -
N4-acetylcytidine amidohydrolase | Ecoli_panGEMs__C22293 + H2O -> acetate + cytidine | cytosol | - | KEJEIIOB_02490 | -
peptidylproline cis-trans-isomerase | Ecoli_panGEMs__C03798 -> Ecoli_panGEMs__C03633 | cytosol | - | KEJEIIOB_02053 and KEJEIIOB_02035 and KEJEIIOB_01595 and KEJEIIOB_01145 and KEJEIIOB_00954 and KEJEIIOB_00426 | -
ferrocytochrome-c:hydrogen-peroxide oxidoreductase | 2 Ecoli_panGEMs__focytcc553 + Ecoli_panGEMs__h2o2 -> 2 Ecoli_panGEMs__ficytc + 2 H2O | cytosol | - | KEJEIIOB_01879 | -
[Wnt]-O-(9Z)-hexadec-9-enoyl-L-serine acylhydrolase | Ecoli_panGEMs__C21171 + H2O -> Ecoli_panGEMs__C08362 + Ecoli_panGEMs__C21172 | cytosol | - | KEJEIIOB_01169 and KEJEIIOB_00255 | -
dolichyl beta-D-glucosyl-phosphate:alpha-D-Glc-(1->3)-alpha-D-Glc-(1->3)-alpha-D-Man-(1->2)-alpha-D-Man-(1->2)-alpha-D-Man-(1->3)-[alpha-D-Man-(1->2)-alpha-D-Man-(1->3)-[alpha-D-Man-(1->2)-alpha-D-Man-(1->6)]-alpha-D-Man-(1->6)]-beta-D-Man-(1->4)-beta-D-GlcNAc-(1->4)-alpha-D-GlcNAc-diphosphodolichol alpha-1,2-glucosyltransferase (configuration-retaining) | Ecoli_panGEMs__G10599 + Ecoli_panGEMs__G10618 -> Ecoli_panGEMs__G00008 + Ecoli_panGEMs__G10622 | cytosol | - | KEJEIIOB_00587 | -
CDP-diacylglycerol:phosphatidylglycerol diacylglycerolphosphotransferase (CMP-forming) | Ecoli_panGEMs__cdpdag_cho + Ecoli_panGEMs__pglyc_cho -> Ecoli_panGEMs__clpn_cho + cytidine 5'-monophosphate(2-) | cytosol | - | KEJEIIOB_04347 | -
glutathione gamma-glutamyl cyclotransferase (5-oxo-L-proline producing) | glutathionate(1-) -> Ecoli_panGEMs__5oxpro + L-cysteinylglycine zwitterion | cytosol | - | KEJEIIOB_04048 and KEJEIIOB_04196 | -
2-O-(alpha-D-mannosyl)-3-phosphoglycerate phosphohydrolase | Ecoli_panGEMs__C11516 + H2O -> Ecoli_panGEMs__manglyc + phosphate | cytosol | - | KEJEIIOB_03460 | -
ATP:D-ribulose 5-phosphotransferase | ATP(4-) + D-ribulose -> ADP(3-) + D-ribulose 5-phosphate(2-) | cytosol | - | KEJEIIOB_02579 | -
Ferrichrome Fe(III)-loading reaction (spontaneous) | iron(3+) + Ferrichrome minus Fe(III) -> Ferrichrome | extracellular space | - | none (spontaneous) | -
Aerobactin Fe-loading reaction (spontaneous) | aerobactinate(3-) + iron(3+) -> Aerobactin | extracellular space | - | none (spontaneous) | -
Ferroxamine Fe3-loading reaction (spontaneous) | iron(3+) + Ferroxamine minus Fe(3) -> Generic ferrioxamine-Fe-III | extracellular space | - | none (spontaneous) | -
Enterobactin Fe(III) binding (spontaneous) | enterobactin + iron(3+) -> Fe-enterobactin | extracellular space | - | none (spontaneous) | -
Fe(III) hydroxamate Fe-loading reaction (spontaneaous) | iron(3+) + Fe(III)hydoxamate, unloaded -> Fe(III)hydroxamate | extracellular space | - | none (spontaneous) | -
Coprogen Fe-loading reaction (spontaneaous) | Coprogen unloaded (no Fe(III)) + iron(3+) -> Coprogen | extracellular space | - | none (spontaneous) | -
Dicitrate Fe(III) binding (spontaneous) | 2 citrate(3-) + iron(3+) -> Fe(III)dicitrate | extracellular space | - | none (spontaneous) | -
O16 antigen polymerase (periplasm) | 2 O16 antigen undecaprenyl diphosphate -> hydron + (O16 antigen)x2 undecaprenyl diphosphate + ditrans,polycis-undecaprenyl diphosphate(3-) | periplasm | - | GAP | -
O16 antigen polymerase (periplasm) | (O16 antigen)x2 undecaprenyl diphosphate + O16 antigen undecaprenyl diphosphate -> hydron + (O16 antigen)x3 undecaprenyl diphosphate + ditrans,polycis-undecaprenyl diphosphate(3-) | periplasm | - | GAP | -
O16 antigen polymerase (periplasm) | (O16 antigen)x3 undecaprenyl diphosphate + O16 antigen undecaprenyl diphosphate -> hydron + (O16 antigen)x4 undecaprenyl diphosphate + ditrans,polycis-undecaprenyl diphosphate(3-) | periplasm | - | GAP | -
O16 anitgen (x4) ligase (periplasm) | Core oligosaccharide lipid A + (O16 antigen)x4 undecaprenyl diphosphate -> hydron + (O16 antigen)x4 core oligosaccharide lipid A + ditrans,polycis-undecaprenyl diphosphate(3-) | periplasm | - | GAP | -
aconitase (half-reaction A, Citrate hydro-lyase) | citrate(3-) <-> cis-aconitate(3-) + H2O | cytosol | - | KEJEIIOB_00869 or KEJEIIOB_04137 | -
Fe-enterobactin reduction via nadph | 2 Fe-enterobactin + NADPH(4-) -> 2 enterobactin + 2 iron(2+) + hydron + NADP(3-) | cytosol | - | KEJEIIOB_02313 | -
Ferric-dicitrate reductase via nadph | 2 Fe(III)dicitrate + NADPH(4-) -> 4 citrate(3-) + 2 iron(2+) + hydron + NADP(3-) | cytosol | - | KEJEIIOB_02313 | -